Cardiolipin Biosynthesis CL(13:0/14:0/14:0/i-24:0) (SMP0225517)

Organism: Homo sapiens
Category: Metabolite Pathway / Metabolic

Reactions among these elements
1. Dihydroxyacetone phosphate + NADH => Glycerol 3-phosphate + NAD; catalysed by Glycerol-3-phosphate dehydrogenase [NAD(+)], cytoplasmic (GPD1)

Proteins
Glycerol-3-phosphate dehydrogenase [NAD(+)], cytoplasmic (GPD1, P21695); 1-Acyl-sn-glycerol-3-phosphate acyltransferase epsilon (AGPAT5, Q9NUQ2); Phosphatidate cytidylyltransferase 2 (CDS2, O95674); CDP-diacylglycerol--glycerol-3-phosphate 3-phosphatidyltransferase, mitochondrial (PGS1, Q32NB8); Phosphatidylglycerophosphatase and protein-tyrosine phosphatase 1 (PTPMT1, Q8WUK0); Cardiolipin synthase (CRLS1, Q9UJA2); Glycerol-3-phosphate acyltransferase

Genes in the diagram
GPAM

Metabolites
Coenzyme A; Cytidine monophosphate; Cytidine triphosphate; Dihydroxyacetone phosphate; Glycerol 3-phosphate; Hydrogen Ion; NAD; NADH; PG(16:0/16:0); Phosphate; Pyrophosphate; Tetradecanoyl-CoA ; Tridecanoyl-CoA; Water

Description
Cardiolipin (CL) is an important component of the inner mitochondrial membrane where it constitutes about 20% of the total lipid composition. It is essential for the optimal function of numerous enzymes that are involved in mitochondrial energy metabolism (Wikipedia). Cardiolipin biosynthesis occurs mainly in the mitochondria, but there also exists an alternative synthesis route for CDP-diacylglycerol that takes place in the endoplasmic reticulum. This second route may supplement this pathway. All membrane-localized enzymes are coloured dark green in the image. First, dihydroxyacetone phosphate (or glycerone phosphate) from glycolysis is used by the cytosolic enzyme glycerol-3-phosphate dehydrogenase [NAD(+)] to synthesize sn-glycerol 3-phosphate. Second, the mitochondrial outer membrane enzyme glycerol-3-phosphate acyltransferase esterifies an acyl-group to the sn-1 position of sn-glycerol 3-phosphate to form 1-acyl-sn-glycerol 3-phosphate (lysophosphatidic acid or LPA). Third, the enzyme 1-acyl-sn-glycerol-3-phosphate acyltransferase converts LPA into phosphatidic acid (PA or 1,2-diacyl-sn-glycerol 3-phosphate) by esterifying an acyl-group to the sn-2 position of the glycerol backbone. PA is then transferred to the inner mitochondrial membrane to continue cardiolipin synthesis. Fourth, magnesium-dependent phosphatidate cytidylyltransferase catalyzes the conversion of PA into CDP-diacylglycerol. Fifth, CDP-diacylglycerol--glycerol-3-phosphate 3-phosphatidyltransferase synthesizes phosphatidylglycerophosphate (PGP). Sixth, phosphatidylglycerophosphatase and protein-tyrosine phosphatase dephosphorylates PGP to form phosphatidylglycerol (PG). Last, cardiolipin synthase catalyzes the synthesis of cardiolipin by transferring a phosphatidyl group from a second CDP-diacylglycerol to PG. It requires a divalent metal cation cofactor.

References
PMID 16678169, PMID 21173190, PMID 22409430, PMID 16460752, PMID 24549054, PMID 7772607, PMID 14702039, PMID 17974005